2702.424 (emmamglass/bacterialvaginosis_interactions): Glycolysis / Gluconeogenesis
Organism: Gardnerella vaginalis
17 reactions and 20 genes.
The model file names no subsystems; reactions are grouped by the subsystem or pathway that their identifiers have in BiGG, VMH, KEGG or MetaCyc, so a group may be only a fragment of its pathway.
Identifiers like gva:HMPREF0424_0254 are KEGG genes, often of other species, which seem to stand in for this genome's matching genes.

1. ALCOHOL-DEHYDROG-RXN (rxn38034_c), EC 1.1.1.1, 1.1.1.71
   Ethanol + NAD ⇌ NADH + H+ + Acetaldehyde  (cytosol)
   Genes: gva:HMPREF0424_0254

2. Glucokinase (rxn33404_c), EC 2.7.1.1, 2.7.1.2
   beta-D-Glucose + ATP ⇌ ADP + H+ + beta-D-Glucose 6-phosphate  (cytosol)
   Genes: gvh:HMPREF9231_0053

3. Glucose-6-Phosphate Isomerase (rxn34220_c), EC 5.1.3.15, 5.3.1.9
   D-glucose-6-phosphate ⇌ beta-D-Glucose 6-phosphate  (cytosol)
   Genes: gva:HMPREF0424_0343

4. Glucose-6-Phosphate Isomerase (rxn33486_c), EC 5.3.1.9
   beta-D-Glucose 6-phosphate ⇌ D-fructose-6-phosphate  (cytosol)
   Genes: gva:HMPREF0424_0343

5. 2-Phospho-D-glycerate 2,3-phosphomutase (rxn35234_c), EC 5.4.2.1, 5.4.2.11, 5.4.2.12
   3-Phosphoglycerate ⇌ 2-Phospho-D-glycerate  (cytosol)
   Genes: bcho:BcFMB_06125 or gvg:HMPREF0421_20538 or btp:D805_1366 or mib:UY43_C0001G0586

6. 14-3-2-protein (rxn37953_c), EC 4.2.1.11
   2-Phospho-D-glycerate ⇌ H2O + Phosphoenolpyruvate  (cytosol)
   Genes: gva:HMPREF0424_0662

7. ATP:pyruvate 2-O-phosphotransferase (rxn35242_c), EC 2.7.1.40
   ADP + Phosphoenolpyruvate + H+ ⇌ ATP + Pyruvate  (cytosol)
   Genes: gva:HMPREF0424_0607

8. (S)-Lactate:NAD+ oxidoreductase (rxn34240_c), EC 1.1.1.27
   L-Lactate + NAD ⇌ NADH + Pyruvate + H+  (cytosol)
   Genes: gva:HMPREF0424_0663

9. pyruvate dehydrogenase E1 component alpha subunit (rxn31361_c), EC 1.2.4.1, 2.2.1.6, 4.1.1.1
   Pyruvate + TPP + H+ → CO2 + 2-Hydroxyethyl-ThPP  (cytosol)
   Genes: gva:HMPREF0424_1043

10. 1,6-Diphosphofructose aldolase (rxn38097_c), EC 4.1.2.13
   1,6-di-O-phosphonato-beta-D-fructofuranose ⇌ Glycerone-phosphate + Glyceraldehyde3-phosphate  (cytosol)
   Genes: gva:HMPREF0424_0114

11. Triosephosphate Isomerase (rxn33035_c), EC 5.3.1.1
   Glyceraldehyde3-phosphate ⇌ Glycerone-phosphate  (cytosol)
   Genes: tgy:X802_05030 or gva:HMPREF0424_0907

12. 3-phosphoglyceraldehyde dehydrogenase (rxn38113_c), EC 1.2.1.12, 1.2.1.59
   Glyceraldehyde3-phosphate + NAD + Phosphate ⇌ 1,3-Bisphospho-D-glycerate + NADH + H+  (cytosol)
   Genes: gva:HMPREF0424_0471

13. 3-PGK (rxn38257_c), EC 2.7.2.3
   ATP + 3-Phosphoglycerate ⇌ ADP + 1,3-Bisphospho-D-glycerate  (cytosol)
   Genes: dsd:GD606_04755 or gvg:HMPREF0421_20767

14. Phosphoglucomutase (rxn33867_c), EC 5.4.2.2, 5.4.2.5
   Glucose-1-phosphate ⇌ D-glucose-6-phosphate  (cytosol)
   Genes: gvg:HMPREF0421_20388 or salx:SALLE_v1c03860

15. Alpha-D-Glucose-1-Phosphate Phosphohydrolase (rxn15095_c), EC 3.1.3.10
   H2O + Glucose-1-phosphate → Phosphate + ALPHA-D-GLUCOSE  (cytosol)
   Genes: gvh:HMPREF9231_1023

16. ATP:alpha-D-glucose 6-phosphotransferase (rxn38359_c), EC 2.7.1.1, 2.7.1.2
   ALPHA-D-GLUCOSE + ATP ⇌ ADP + H+ + 6-O-phosphonato-alpha-D-glucopyranose  (cytosol)
   Genes: gvh:HMPREF9231_0053

17. RXN-6182 (rxn38399_c), EC 5.3.1.9
   6-O-phosphonato-alpha-D-glucopyranose ⇌ 6-O-phosphonato-beta-D-fructofuranose  (cytosol)
   Genes: gva:HMPREF0424_0343

Genes: gva:HMPREF0424_0254, gva:HMPREF0424_0343, gva:HMPREF0424_0607, gvh:HMPREF9231_0053, gva:HMPREF0424_0662, bcho:BcFMB_06125, gvg:HMPREF0421_20538, btp:D805_1366, mib:UY43_C0001G0586, gva:HMPREF0424_0471, gva:HMPREF0424_0114, gvg:HMPREF0421_20388, salx:SALLE_v1c03860, gva:HMPREF0424_0663, dsd:GD606_04755, gvg:HMPREF0421_20767, gva:HMPREF0424_1043, tgy:X802_05030, gva:HMPREF0424_0907, gvh:HMPREF9231_1023